Pentose phosphate pathway in an organism or community that the file does not name
Subsystem of lane122s000532_bin.1.p (franciscozorrilla/soil_auxo), a genome-scale metabolic model of an organism or community that the file does not name. It holds 9 reactions and 10 genes.
The model file names no subsystems; reactions are grouped by the subsystem or pathway that their identifiers have in BiGG, VMH, KEGG or MetaCyc, so a group may be only a fragment of its pathway.

1. Glucose 6-phosphate dehydrogenase, EC 1.1.1.363, 1.1.1.49
   D-Glucose 6-phosphate + Nicotinamide adenine dinucleotide phosphate ⇌ 6-phospho-D-glucono-1,5-lactone + H+ + Nicotinamide adenine dinucleotide phosphate - reduced  (cytosol)
   Genes: NODE_1_length_1542392_cov_147_430823_1500
   Rhea 15841, 15842; KEGG R00835; MetaNetX MNXR99907

2. 6-phosphogluconolactonase, EC 3.1.1.31
   6-phospho-D-glucono-1,5-lactone + H2O → 6-Phospho-D-gluconate + H+  (cytosol)
   Genes: NODE_1_length_1542392_cov_147_430823_1504
   Rhea 12556, 12557; KEGG R02035; MetaNetX MNXR102539

3. Phosphogluconate dehydrogenase, EC 1.1.1.351, 1.1.1.44
   6-Phospho-D-gluconate + Nicotinamide adenine dinucleotide phosphate → CO2 + Nicotinamide adenine dinucleotide phosphate - reduced + D-Ribulose 5-phosphate  (cytosol)
   Genes: NODE_2_length_1413223_cov_135_813849_1285
   Rhea 10116, 10117; KEGG R01528; MetaNetX MNXR100389

4. Ribulose 5-phosphate 3-epimerase, EC 5.1.3.1
   D-Ribulose 5-phosphate ⇌ D-Xylulose 5-phosphate  (cytosol)
   Genes: NODE_1_length_1542392_cov_147_430823_1028
   Rhea 13677, 13678; KEGG R01529; MetaNetX MNXR104083

5. Transketolase, EC 2.2.1.1
   Alpha-D-Ribose 5-phosphate + D-Xylulose 5-phosphate ⇌ Glyceraldehyde 3-phosphate + Sedoheptulose 7-phosphate  (cytosol)
   Genes: NODE_1_length_1542392_cov_147_430823_1238
   MetaNetX MNXR104868

6. Transaldolase, EC 2.2.1.2
   Glyceraldehyde 3-phosphate + Sedoheptulose 7-phosphate ⇌ D-Erythrose 4-phosphate + D-Fructose 6-phosphate  (cytosol)
   Genes: NODE_1_length_1542392_cov_147_430823_1502 or NODE_6_length_208685_cov_157_271931_129
   Rhea 17053, 17054; KEGG R01827; MetaNetX MNXR104715

7. Transketolase, EC 2.2.1.1
   D-Erythrose 4-phosphate + D-Xylulose 5-phosphate ⇌ D-Fructose 6-phosphate + Glyceraldehyde 3-phosphate  (cytosol)
   Genes: NODE_1_length_1542392_cov_147_430823_1238
   Rhea 27626, 27627; KEGG R01830; MetaNetX MNXR104869

8. Ribose-5-phosphate isomerase, EC 5.3.1.6
   Alpha-D-Ribose 5-phosphate ⇌ D-Ribulose 5-phosphate  (cytosol)
   Genes: NODE_3_length_604838_cov_116_876490_324 or NODE_4_length_390096_cov_162_511842_240
   MetaNetX MNXR104084

9. Glucose 6 phosphate isomerase, EC 5.1.3.15, 5.3.1.9
   D-Glucose 6-phosphate ⇌ Beta D glucose 6 phosphate  (cytosol)
   Genes: NODE_2_length_1413223_cov_135_813849_4
   MetaNetX MNXR99909